# Biosynthesis of various other secondary metabolites - Bacillus thuringiensis serovar kurstaki HD-1
KEGG pathway bthi00997
Organism: Bacillus thuringiensis serovar kurstaki HD-1 (Prokaryotes > Bacteria > Bacilli > Bacillus)
The steps and any description are KEGG's general ones. This genome's genes are matched to them by orthology.
Class: Metabolism > Biosynthesis of other secondary metabolites

## Reactions
L-Serine => O-Phospho-L-serine. ATP + L-Serine <=> ADP + O-Phospho-L-serine (R12344, EC 2.7.1.225). Catalysed by L-serine kinase (ATP) / ParB family transcriptional regulator, heme-responsive regulator: BTK_29574.
O-Phospho-L-serine => N-[(2S)-2-Amino-2-carboxyethyl]-L-glutamate. O-Phospho-L-serine + L-Glutamate <=> N-[(2S)-2-Amino-2-carboxyethyl]-L-glutamate + Orthophosphate (R11705, EC 2.5.1.140). Catalysed by N-(2-amino-2-carboxyethyl)-L-glutamate synthase: BTK_29564.
